One subsystem of 742767.3 (emmamglass/ProbioticsAndWomensHealth), a genome-scale metabolic model of Dysgonomonas mossii DSM 22836: 4 reactions and 1 gene.
The model file names no subsystems; reactions are grouped by the subsystem or pathway that their identifiers have in BiGG, VMH, KEGG or MetaCyc, so a group may be only a fragment of its pathway.
The model names genes by KEGG entries, such as hhy:Halhy_6584. These are probably homologs, not this organism's own genes.

1. 5alpha-cholest-7-en-3beta-ol, NAD(P)H:oxygen 5-oxidoreductase, EC 1.14.21.6
   Episterol + NADP <=> 5-Dehydroepisterol + NADPH + H+  (cytosol)
   Genes: hhy:Halhy_6584

2. R07491, EC 1.14.21.6, 1.3.3.-
   Episterol <=> 2 H+ + 5-Dehydroepisterol  (cytosol)
   Genes: hhy:Halhy_6584

3. rxn07317, EC 1.14.21.6
   delta7-Avenasterol <=> 5-Dehydroavenasterol + 2 H+  (cytosol)
   Genes: hhy:Halhy_6584

4. Delta7-Sterol-C5(6)-Desaturase, EC 1.14.21.6
   Lathosterol + NADPH + O2 + H+ => Provitamin D3 + 2 H2O + NADP  (cytosol)
   Genes: hhy:Halhy_6584

Subsystem: Steroid biosynthesis